One subsystem of 99656.0 (lanl/friendlyNets), a genome-scale metabolic model of [Clostridium] fimetarium: 3 reactions.
The model file names no subsystems; reactions are grouped by the subsystem or pathway that their identifiers have in BiGG, VMH, KEGG or MetaCyc, so a group may be only a fragment of its pathway.

- NAD + galacturonate → (2S,3R,4S,5R)-3,4,5-trihydroxy-6-oxotetrahydro-2H-pyran-2-carboxylate + NADH + H+ in the cytosol. rxn47419_c0, no gene assigned.
- (2S,3R,4S,5R)-3,4,5-trihydroxy-6-oxotetrahydro-2H-pyran-2-carboxylate → 1,4-galactarolactone in the cytosol. rxn41414_c0 (EC 5.4.1.4), no gene assigned.
- 1,4-galactarolactone → H+ + 5-Dehydro-4-deoxy-D-glucarate in the cytosol. galactarolactone cycloisomerase, no gene assigned.

Subsystem: D-galacturonate degradation II